One subsystem of AGORA2 Escherichia coli O157 H7 str EC4084, a genome-scale metabolic model of Escherichia coli O157 H7 str EC4084, version 2.01: 25 reactions and 23 genes.

- 3-hydroxycinnamic acid + H+ + NADH + O2 => 2,3-dihydroxicinnamic acid + H2O + NAD+ in the cytosol. 3-hydroxycinnamate hydroxylase (EC 1.14.13.-), encoded by EC4084_RS16930.
- 3-(3-hydroxy-phenyl)propionate + H+ + NADH + O2 => 3-(2,3-Dihydroxyphenyl)propanoate + H2O + NAD+ in the cytosol. 3-(3-hydroxy-phenyl)propionate hydroxylase (EC 1.14.13.-), encoded by EC4084_RS16930.
- trans-Cinnamate + H+ + NADH + O2 => cis-3-(3-carboxyethenyl)-3,5-cyclohexadiene-1,2-diol + NAD+ in the cytosol. Cinnamate dioxygenase (EC 1.14.12.19, 1.14.12.-), encoded by EC4084_RS03555 or EC4084_RS03550.
- cis-3-(3-carboxyethenyl)-3,5-cyclohexadiene-1,2-diol + NAD+ => 2,3-dihydroxicinnamic acid + H+ + NADH in the cytosol. 2,3-dihydroxycinnamate dehydrogenase (EC 1.3.1.87), encoded by EC4084_RS03540.
- D-Erythrose 4-phosphate + H2O + Phosphoenolpyruvate => 2-Dehydro-3-deoxy-D-arabino-heptonate 7-phosphate + phosphate in the cytosol. 3-deoxy-D-arabino-heptulosonate 7-phosphate synthetase (EC 4.1.2.15), encoded by unknown gene and (EC4084_RS20145 or EC4084_RS13520) and unknown gene.
- 2-Dehydro-3-deoxy-D-arabino-heptonate 7-phosphate => 3-Dehydroquinate + phosphate in the cytosol. 3-dehydroquinate synthase (EC 4.2.3.4), encoded by EC4084_RS11875.
- 3-Dehydroquinate => 3-Dehydroshikimate + H2O in the cytosol. 3-dehydroquinate dehydratase, irreversible (EC 4.2.1.10), encoded by EC4084_RS07740.
- 3-Dehydroshikimate + H+ + NADPH <=> NADP+ + Shikimate in the cytosol. shikimate dehydrogenase (EC 1.1.1.25), encoded by EC4084_RS18735 or EC4084_RS07735.
- ATP + Shikimate => ADP + H+ + Shikimate 5-phosphate in the cytosol. shikimate kinase (EC 2.7.1.71), encoded by 702432.3.2258_1.peg.
- Phosphoenolpyruvate + Shikimate 5-phosphate <=> 5-O-(1-Carboxyvinyl)-3-phosphoshikimate + phosphate in the cytosol. 3-phosphoshikimate 1-carboxyvinyltransferase (EC 2.5.1.19), encoded by 702432.3.4293_6.peg.
- 5-O-(1-Carboxyvinyl)-3-phosphoshikimate => chorismate + phosphate in the cytosol. chorismate synthase (EC 4.2.3.5), encoded by 702432.3.1754.peg.
- chorismate => Prephenate in the cytosol. chorismate mutase (EC 5.4.99.5), encoded by 702432.3.3970_10_23.peg or 702432.3.3971_10_13.peg.
- L-Arogenate + Oxaloacetate <=> L-aspartate + Prephenate in the cytosol. L-arogenate:2-oxoglutarate aminotransferase (EC 2.6.1.57), encoded by 702432.3.1278_20.peg or 702432.3.3744_16.peg or 702432.3.4273_21.peg.
- H+ + Prephenate => CO2 + H2O + keto-phenylpyruvate in the cytosol. prephenate dehydratase (EC 4.2.1.51), encoded by 702432.3.3971_10_13.peg.
- 2-Oxoglutarate + L-phenylalanine <=> L-glutamate + keto-phenylpyruvate in the cytosol. Phenylalanine Transaminase (EC 2.6.1.1, 2.6.1.42, 2.6.1.5, 2.6.1.57, 2.6.1.58, 2.6.1.9), encoded by 702432.3.1278_20.peg or 702432.3.3744_16.peg or 702432.3.4273_21.peg.
- H2O + 2-Hydroxy-6-oxonona-2,4-diene-1,9-dioate => H+ + 2-Oxopent-4-enoate + Succinate in the cytosol. 2-hydroxy-6-ketonona-2,4-dienedioic acid hydrolase (EC 3.7.1.-), encoded by EC4084_RS16920.
- H2O + 2-Oxopent-4-enoate => 4-Hydroxy-2-oxopentanoate in the cytosol. 2-oxopent-4-enoate hydratase (EC 4.2.1.80), encoded by EC4084_RS16915.
- 4-Hydroxy-2-oxopentanoate => Acetaldehyde + Pyruvate in the cytosol. 4-hydroxy-2-oxopentanoate aldolase (EC 4.1.3.39), encoded by EC4084_RS16905.
- H2O + 2-hydroxy-6-ketononatrienedioate => Fumarate + H+ + 2-Oxopent-4-enoate in the cytosol. 2-hydroxy-6-ketononotrienedioate hydrolase (EC 3.7.1.14), encoded by EC4084_RS16920.
- H+ + Melilotate + NADH + O2 => 3-(2,3-Dihydroxyphenyl)propanoate + H2O + NAD+ in the cytosol. Melilotate 3-monooxygenase (EC 1.14.13.4), encoded by EC4084_RS16930.
- ATP + CoA + phenylacetate => AMP + phenylacetyl-CoA(4-) + Diphosphate in the cytosol. Phenylacetate Coenzyme A Ligase (EC 6.2.1.30), no gene assigned.
- H2O + O2 + phenylacetyl-CoA(4-) => cis-dihydrodiol derivative of phenylacetyl-CoA in the cytosol. predicted multicomponent oxygenase/reductase subunit for phenylacetic acid degradation (EC 1.14.13.149), no gene assigned.
- CoA + cis-dihydrodiol derivative of phenylacetyl-CoA + H2O => Acetyl-CoA + 3-hydroxyadipyl-CoA in the cytosol. Beta-ketoadipyl-CoA thiolase (EC 2.3.1.16), no gene assigned.
- H+ + NADH + O2 + Phenylpropanoate => cis-3-(3-carboxyethyl)-3,5-cyclohexadiene-1,2-diol + NAD+ in the cytosol. Phenylpropanoate Dioxygenase (EC 1.14.12.19), encoded by EC4084_RS03555 or EC4084_RS03550 or (EC4084_RS03535 and EC4084_RS03545).
- cis-3-(3-carboxyethyl)-3,5-cyclohexadiene-1,2-diol + NAD+ => 3-(2,3-Dihydroxyphenyl)propanoate + H+ + NADH in the cytosol. 2,3-dihydroxyphenylpropionate dehydrogenase (EC 1.3.1.87), encoded by EC4084_RS03540.

Subsystem: Phenylalanine metabolism